Lysine biosynthesis in Klebsiella pneumoniae subsp. pneumoniae (strain ATCC 700721 / MGH 78578)
Subsystem of Path2Models BMID000000140525, a genome-scale metabolic model of Klebsiella pneumoniae subsp. pneumoniae (strain ATCC 700721 / MGH 78578). It holds 15 reactions and 16 genes.
The model assigns no subsystems; reactions are grouped by the KEGG pathway of their KEGG reaction, so a group may be only a fragment of its pathway. Arrows are two-way because the pipeline did not curate directions.

- ATP + L-aspartate(1-) <-> 4-phosphonato-L-aspartic acid(2-) + ADP in the intracellular. ATP:L-aspartate 4-phosphotransferase (EC 2.7.2.4), encoded by KPN_00002 or KPN_04234 or KPN_04412.
- H(+) + 4-phosphonato-L-aspartic acid(2-) + NADPH <-> L-aspartate 4-semialdehyde + NADP(+) + phosphate in the intracellular. L-Aspartate-4-semialdehyde:NADP+ oxidoreductase (phosphorylating) (EC 1.2.1.11), encoded by KPN_03799.
- H(+) + NADH(2-) + L-aspartate 4-semialdehyde <-> L-homoserine zwitterion + NAD(+) in the intracellular. L-Homoserine:NAD+ oxidoreductase (EC 1.1.1.3), encoded by KPN_00002 or KPN_04234.
- H(+) + L-aspartate 4-semialdehyde + NADPH <-> L-homoserine zwitterion + NADP(+) in the intracellular. L-homoserine:NADP+ oxidoreductase (EC 1.1.1.3), encoded by KPN_00002 or KPN_04234.
- H(+) + NADPH + (S)-2,3-dihydrodipicolinate <-> (S)-2,3,4,5-tetrahydrodipicolinate(2-) + NADP(+) in the intracellular. 2,3,4,5-Tetrahydrodipicolinate:NADP+ oxidoreductase (EC 1.3.1.26), encoded by KPN_00039.
- H(+) + NADH(2-) + (S)-2,3-dihydrodipicolinate <-> (S)-2,3,4,5-tetrahydrodipicolinate(2-) + NAD(+) in the intracellular. 2,3,4,5-Tetrahydrodipicolinate:NAD+ oxidoreductase (EC 1.3.1.26), encoded by KPN_00039.
- H2O + (S)-2,3,4,5-tetrahydrodipicolinate(2-) + succinyl-CoA(5-) <-> CoA + L-2-succinylamino-6-oxoheptanedioate(3-) in the intracellular. Succinyl-CoA:2,3,4,5-tetrahydropyridine-2,6-dicarboxylate N-succinyltransferase (EC 2.3.1.117), encoded by KPN_00179.
- L-2-succinylamino-6-oxoheptanedioate(3-) + L-glutamate <-> N-(3-carboxylatopropionyl)-LL-2,6-diaminopimelate(2-) + 2-oxoglutarate in the intracellular. N-Succinyl-L-2,6-diaminoheptanedioate:2-oxoglutarate amino-transferase (EC 2.6.1.17), encoded by KPN_03745.
- succinate(2-) + (2S,6S)-2,6-diaminopimelic acid dizwitterion <-> N-(3-carboxylatopropionyl)-LL-2,6-diaminopimelate(2-) + H2O in the intracellular. N-Succinyl-LL-2,6-diaminoheptanedioate amidohydrolase (EC 3.5.1.18), encoded by KPN_01735 or KPN_02805.
- pyruvate + L-aspartate 4-semialdehyde <-> H(+) + H2O + (4S)-4-hydroxy-2,3,4,5-tetrahydro-(2S)-dipicolinate in the intracellular. L-aspartate-4-semialdehyde hydro-lyase [adding pyruvate and cyclizing; (2S,4S)-4-hydroxy-2,3,4,5-tetrahydrodipicolinate-forming] (EC 4.3.3.-, 4.3.3.7), encoded by KPN_02406 or KPN_02812.
- H(+) + UDP-N-acetylmuramoyl-L-alanyl-D-glutamyl-6-carboxy-L-lysyl-D-alanyl-D-alanine + ADP + phosphate <-> UDP-N-acetylmuramoyl-L-alanyl-D-gamma-glutamyl-meso-2,6-diaminoheptanedioate(4-) + ATP + D-alanyl-D-alanine in the intracellular. UDP-N-acetylmuramoyl-L-alanyl-D-glutamyl-meso-2,6-diaminoheptanedioate:D-alanyl-D-alanine ligase(ADP-forming) (EC 6.3.2.10, 6.3.2.15), encoded by KPN_00090.
- H(+) + UDP-N-acetylmuramoyl-L-alanyl-D-gamma-glutamyl-meso-2,6-diaminoheptanedioate(4-) + ADP + phosphate <-> ATP + meso-2,6-diaminopimelic acid dizwitterion + UDP-N-acetylmuramoyl-L-alanyl-D-glutamate(4-) in the intracellular. UDP-N-acetylmuramoyl-L-alanyl-D-glutamate:(L)-meso-2,6-diaminoheptanedioate gamma-ligase (ADP-forming) (EC 6.3.2.13), encoded by KPN_00089.
- (2S,6S)-2,6-diaminopimelic acid dizwitterion <-> meso-2,6-diaminopimelic acid dizwitterion in the intracellular. LL-2,6-Diaminoheptanedioate 2-epimerase (EC 5.1.1.7), encoded by KPN_04308.
- H(+) + meso-2,6-diaminopimelic acid dizwitterion <-> CO(2) + L-lysinium(1+) in the intracellular. meso-2,6-diaminoheptanedioate carboxy-lyase (L-lysine-forming) (EC 4.1.1.20), encoded by KPN_03252.
- H2O + but-1-ene-1,2,4-tricarboxylate <-> (2R)-homocitrate in the intracellular. 2-Hydroxybutane-1,2,4-tricarboxylate hydro-lyase (EC 4.2.1.114, 4.2.1.36, 4.2.1.79), encoded by KPN_01272.

Genes: KPN_00002, KPN_04234, KPN_04412, KPN_03799, KPN_00090, KPN_02406, KPN_02812, KPN_00039, KPN_00179, KPN_03745, KPN_01735, KPN_02805, KPN_04308, KPN_03252, KPN_00089, KPN_01272